bin1 (pavan-kumar-s/community_modelling), a genome-scale metabolic model of an organism or community that the file does not name: subsystems with one or two reactions (part 5 of 5)

- O2 + NADH + (CH3)3N → H2O + NAD + (CH3)3NO in the cytosol. N,N,N-trimethylamine,NADPH:oxygen oxidoreductase (N-oxide-forming) (EC 1.14.13.8, 1.13.12.11), encoded by NODE_2_478668_477469.
Subsystem: trimethylamine degradation

- Sedoheptulose7-phosphate ⇌ D-Glycero-D-manno-heptose7-phosphate in the cytosol. D-glycero-beta-D-manno-heptose-7-phosphate aldose-ketose-isomerase (EC 5.3.1.28), encoded by NODE_2_677860_678435 or NODE_3_14795_15370.
Subsystem: GDP-D-glycero-alpha-D-manno-heptose biosynthesis

- Pyruvate + Taurine ⇌ L-Alanine + Sulfoacetaldehyde in the cytosol. taurine:pyruvate aminotransferase (EC 2.6.1.77), encoded by NODE_2_482052_483404.
Subsystem: taurine degradation I

- H2O + NAD + Vanillin → 2 H+ + NADH + Vanillate in the cytosol. vanillin:NAD oxidoreductase (EC 1.2.1.67), encoded by NODE_1_903812_902646 or NODE_18_48292_49734 or NODE_3_53840_52395.
- H2O + NAD + Protocatechualdehyde ⇌ H+ + NADH + Protocatechuate in the cytosol. Vanillin: NAD oxidoreductase (34dhbald) (EC 1.2.1.67), encoded by NODE_1_903812_902646 or NODE_18_48292_49734 or NODE_3_53840_52395.
Subsystem: 4-coumarate degradation (anaerobic)

- H2O + NAD + Vanillin → 2 H+ + NADH + Vanillate in the cytosol. vanillin:NAD oxidoreductase (EC 1.2.1.67), encoded by NODE_1_903812_902646 or NODE_18_48292_49734 or NODE_3_53840_52395.
- H2O + NAD + Protocatechualdehyde ⇌ H+ + NADH + Protocatechuate in the cytosol. Vanillin: NAD oxidoreductase (34dhbald) (EC 1.2.1.67), encoded by NODE_1_903812_902646 or NODE_18_48292_49734 or NODE_3_53840_52395.
Subsystem: vanillin and vanillate degradation I

- H2O + NAD + Vanillin → 2 H+ + NADH + Vanillate in the cytosol. vanillin:NAD oxidoreductase (EC 1.2.1.67), encoded by NODE_1_903812_902646 or NODE_18_48292_49734 or NODE_3_53840_52395.
- H2O + NAD + Protocatechualdehyde ⇌ H+ + NADH + Protocatechuate in the cytosol. Vanillin: NAD oxidoreductase (34dhbald) (EC 1.2.1.67), encoded by NODE_1_903812_902646 or NODE_18_48292_49734 or NODE_3_53840_52395.
Subsystem: trans-caffeate degradation (aerobic)

- 2 H+ + NADH + FMN → NAD + FMNH2 in the cytosol. FMNH2:NAD+ oxidoreductase (EC 1.5.1.39), encoded by NODE_18_19047_19538 or NODE_32_79571_80269 or NODE_43_8476_7778.
Subsystem: dibenzothiophene desulfurization

- H+ + 3-Sulfopyruvate → CO2 + Sulfoacetaldehyde in the cytosol. sulfopyruvate carboxy-lyase (EC 4.1.1.79), encoded by NODE_1_382583_383542.
Subsystem: coenzyme M biosynthesis I

- L-Glutamate + L-Aspartate4-semialdehyde ⇌ 2-Oxoglutarate + L-2,4-Diaminobutyrate in the cytosol. L-2,4-diaminobutyrate:2-oxoglutarate 4-aminotransferase (EC 2.6.1.76), encoded by NODE_1_1025083_1023800.
Subsystem: pyoverdine I biosynthesis

- L-Glutamate + L-Aspartate4-semialdehyde ⇌ 2-Oxoglutarate + L-2,4-Diaminobutyrate in the cytosol. L-2,4-diaminobutyrate:2-oxoglutarate 4-aminotransferase (EC 2.6.1.76), encoded by NODE_1_1025083_1023800.
- H+ + L-2,4-Diaminobutyrate → CO2 + 1,3-Propanediamine in the cytosol. L-2,4-diaminobutanoate carboxy-lyase (EC 4.1.1.86), encoded by NODE_1_1023724_1022303.
Subsystem: rhizobactin 1021 biosynthesis

- L-Glutamate + L-Aspartate4-semialdehyde ⇌ 2-Oxoglutarate + L-2,4-Diaminobutyrate in the cytosol. L-2,4-diaminobutyrate:2-oxoglutarate 4-aminotransferase (EC 2.6.1.76), encoded by NODE_1_1025083_1023800.
Subsystem: ectoine degradation

- L-Glutamate + L-Aspartate4-semialdehyde ⇌ 2-Oxoglutarate + L-2,4-Diaminobutyrate in the cytosol. L-2,4-diaminobutyrate:2-oxoglutarate 4-aminotransferase (EC 2.6.1.76), encoded by NODE_1_1025083_1023800.
- H+ + L-2,4-Diaminobutyrate → CO2 + 1,3-Propanediamine in the cytosol. L-2,4-diaminobutanoate carboxy-lyase (EC 4.1.1.86), encoded by NODE_1_1023724_1022303.
Subsystem: baumannoferrin biosynthesis

- H2O + NAD + Sulfoacetaldehyde ⇌ 2 H+ + NADH + Sulfoacetate in the cytosol. sulfoacetaldehyde:NAD+ oxidoreductase (EC 1.2.1.73), encoded by NODE_1_1200315_1198975 or NODE_18_48292_49734 or NODE_2_403450_401999 or NODE_3_53840_52395 or NODE_5_43760_45118.
Subsystem: sulfoacetaldehyde degradation II

- NAD + S-(Hydroxymethyl)glutathione → H+ + NADH + S-Formylglutathione in the cytosol. S-(hydroxymethyl)glutathione dehydrogenase (EC 1.1.1.284), encoded by NODE_1_857595_858704.
- NADP + S-(Hydroxymethyl)glutathione → H+ + NADPH + S-Formylglutathione in the cytosol. S-(hydroxymethyl)glutathione:NADP+ oxidoreductase (EC 1.1.1.284), encoded by NODE_1_857595_858704.
Subsystem: protein S-nitrosylation and denitrosylation

- Isopentenyldiphosphate + Farnesylfarnesylgeraniol → PPi + H+ + Solanesyl diphosphate in the cytosol. (E)-octaprenyl-diphosphate:isopentenyl-diphosphate octaprenyltranstransferase (EC 2.5.1.84), encoded by NODE_2_716079_717044.
- 7 Isopentenyldiphosphate + Geranyldiphosphate → 7 PPi + 7 H+ + Solanesyl diphosphate in the cytosol. geranyl-diphosphate:isopentenyl-diphosphate transtransferase (adding 7 isopentenyl units) (EC 2.5.1.84), encoded by NODE_2_716079_717044.
Subsystem: nonaprenyl diphosphate biosynthesis I

- Isopentenyldiphosphate + Farnesylfarnesylgeraniol → PPi + H+ + Solanesyl diphosphate in the cytosol. (E)-octaprenyl-diphosphate:isopentenyl-diphosphate octaprenyltranstransferase (EC 2.5.1.84), encoded by NODE_2_716079_717044.
Subsystem: nonaprenyl diphosphate biosynthesis II

- 2 H+ + Carbamate ⇌ CO2 + NH3 in the cytosol. carbamate hydro-lyase (EC 3.5.1.110), encoded by NODE_18_16554_17222 or NODE_18_128048_127581.
- H+ + NADPH + 3-Oxopropanoate → NADP + Hydracrylic acid in the cytosol. 3-hydroxypropionate:NADP+ oxidoreductase (EC 1.1.1.298), encoded by NODE_18_18446_19033.
Subsystem: uracil degradation III

- 3 O2 + 6-(2-Amino-2-carboxyethyl)-7,8-dioxo-7,8-dihydroquinoline-2,4- dicarboxylate → 2 H2O + H+ + 2 H2O2 + Pyrroloquinoline-quinone in the cytosol. 6-(2-Amino-2-carboxyethyl)-7,8-dioxo-7,8-dihydroquinoline-2,4- (EC 1.3.3.11), encoded by NODE_1_1015306_1014638.
- 3 O2 + 6-(2-Amino-2-carboxyethyl)-7,8-dioxo-1,2,3,4,7,8-hexahydroquinoline- 2,4-dicarboxylate → 2 H2O + H+ + 2 H2O2 + Pyrroloquinoline-quinone in the cytosol. 6-(2-Amino-2-carboxyethyl)-7,8-dioxo-7,8-dihydroquinoline-2,4-dicarboxylate:oxygen oxidoreductase (cyclizing) (EC 1.3.3.11), encoded by NODE_1_1015306_1014638.
Subsystem: pyrroloquinoline quinone biosynthesis

- O2 + 1,2-dihydroxy-3-keto-5-methylthiopentene → H+ + Formate + CO + 3-Methylthiopropionate in the cytosol. 1,2-dihydroxy-5-(methylthio)pent-1-en-3-one:oxygen oxidoreductase (formate- and CO-forming) (EC 1.13.11.53), encoded by NODE_3_408405_407869.
Subsystem: 3-methylthiopropanoate biosynthesis

- H2O + gamma-Glutamyl-GABA ⇌ L-Glutamate + GABA in the cytosol. 4-(Glutamylamino)butanoate amidohydrolase (EC 3.5.1.94), encoded by NODE_18_36908_37669.
- ATP + L-Glutamate + Putrescine → Phosphate + H+ + ADP + gamma-L-Glutamylputrescine in the cytosol. glutamate putrescine ligase (EC 6.3.1.11), encoded by NODE_18_36694_35279.
Subsystem: putrescine degradation II

- Acetyl-CoA + carboxybiotin → Malonyl-CoA + BIOT in the cytosol. Acetyl-CoA carbon-dioxide ligase (EC 2.1.3.15), encoded by NODE_1_46925_47836 and NODE_5_367774_368730.
- Acetyl-CoA + Carboxybiotin-carboxyl-carrier protein → Malonyl-CoA + Holo-[carboxylase] in the cytosol. Acetyl-CoA:carbon-dioxide ligase (ADP-forming) (EC 2.1.3.15), encoded by NODE_1_46925_47836 and NODE_5_367774_368730.
Subsystem: candicidin biosynthesis

- Malonyl-CoA + ACP → CoA + Malonyl-acyl-carrierprotein- in the cytosol. Malonyl-CoA:[acyl-carrier-protein] S-malonyltransferase (EC 2.3.1.86), encoded by NODE_1_484047_485702 or NODE_22_71710_70094 or NODE_22_101643_100720.
Subsystem: fatty acid biosynthesis (plant mitochondria)

- Malonyl-CoA + ACP → CoA + Malonyl-acyl-carrierprotein- in the cytosol. Malonyl-CoA:[acyl-carrier-protein] S-malonyltransferase (EC 2.3.1.86), encoded by NODE_1_484047_485702 or NODE_22_71710_70094 or NODE_22_101643_100720.
Subsystem: mupirocin biosynthesis

- Malonyl-CoA + ACP → CoA + Malonyl-acyl-carrierprotein- in the cytosol. Malonyl-CoA:[acyl-carrier-protein] S-malonyltransferase (EC 2.3.1.86), encoded by NODE_1_484047_485702 or NODE_22_71710_70094 or NODE_22_101643_100720.
Subsystem: bryostatin biosynthesis

- Malonyl-CoA + ACP → CoA + Malonyl-acyl-carrierprotein- in the cytosol. Malonyl-CoA:[acyl-carrier-protein] S-malonyltransferase (EC 2.3.1.86), encoded by NODE_1_484047_485702 or NODE_22_71710_70094 or NODE_22_101643_100720.
Subsystem: pederin biosynthesis

- O-Acetyl-L-serine + H2S2O3 + trdrd → H+ + Acetate + L-Cysteine + Sulfite + trdox in the cytosol. O3-acetyl-L-serine:thiosulfate 2-amino-2-carboxyethyltransferase (reducing, L-cysteine-forming) (EC 2.5.1.47), encoded by NODE_17_8765_9700 or NODE_17_16897_16397.
Subsystem: L-homocysteine biosynthesis

- 2 H+ + 2-Oxoglutarate + L-Glutamine + 2 Reducedferredoxin → 2 L-Glutamate + 2 Oxidizedferredoxin in the cytosol. L-Glutamate:ferredoxin oxidoreductase (transaminating) (EC 1.4.7.1), encoded by NODE_2_736169_740626.
Subsystem: L-glutamate biosynthesis V

- H2O + Acyl-CoA → 2 H+ + CoA + Carboxylic acid in the cytosol. Acyl-CoA hydrolase (EC 3.1.2.20), encoded by NODE_3_212910_212053 or NODE_3_511655_512056.
Subsystem: 2-oxobutanoate degradation II

- H2O + Acyl-CoA → 2 H+ + CoA + Carboxylic acid in the cytosol. Acyl-CoA hydrolase (EC 3.1.2.20), encoded by NODE_3_212910_212053 or NODE_3_511655_512056.
- 2 H+ + O2 + strcoa + 2 Ferrocytochrome b5 → 2 H2O + Oleoyl-CoA + 2 Ferricytochrome b5 in the cytosol. MGDG specific palmitate delta-7 desaturase  [SP:A8J015_CHLRE] (EC 1.14.19.1), encoded by NODE_1_131343_131978.
Subsystem: palmitoleate biosynthesis IV (fungi and animals)

- H2O + Acyl-CoA → 2 H+ + CoA + Carboxylic acid in the cytosol. Acyl-CoA hydrolase (EC 3.1.2.20), encoded by NODE_3_212910_212053 or NODE_3_511655_512056.
Subsystem: acyl-CoA hydrolysis

- H+ + O2 + NADH + 2-Chlorobenzoate ⇌ CO2 + NAD + Catechol + Cl- in the cytosol. 2-chlorobenzoate,NADH:oxygen oxidoreductase (1,2-hydroxylating, dechlorinating, decarboxylating) (EC 1.14.12.13), encoded by NODE_1_943282_944646 and NODE_1_945144_946142.
Subsystem: 2-chlorobenzoate degradation

- H+ + NADP + 2 Reducedferredoxin → NADPH + 2 Oxidizedferredoxin in the cytosol. Ferredoxin:NADP+ oxidoreductase (EC 1.18.1.2, 1.6.7.1), encoded by NODE_11_128871_129614.
Subsystem: photosynthesis light reactions

- H+ + CO2 + Acetyl-CoA + 2 Reducedferredoxin ⇌ Pyruvate + CoA + 2 Oxidizedferredoxin in the cytosol. pyruvate ferredoxin oxidoreductase (EC 1.2.7.1), encoded by NODE_1_804922_801368.
Subsystem: PYR-ACCOA-FROX

- Acyl-CoA + 2-Glyceride → H+ + CoA + 1,2-Diacyl-sn-glycerol in the cytosol. Acyl-CoA:2-acylglycerol O-acyltransferase (EC 2.3.1.22), encoded by NODE_5_11352_10798.
- Acyl-CoA + Glyceride → H+ + CoA + 1,2-Diacyl-sn-glycerol in the cytosol. Acyl-CoA:2-acylglycerol O-acyltransferase (EC 2.3.1.22), encoded by NODE_5_11352_10798.
Subsystem: monoacylglycerol metabolism (yeast)

- H2O + ACP → H+ + Phosphopantetheine + apo-ACP in the cytosol. [Acyl-carrier-protein] 4'-pantetheine-phosphohydrolase (EC 3.1.4.14), encoded by NODE_3_136467_135961.
- CoA + apo-ACP ⇌ H+ + Adenosine 3-5-bisphosphate + ACP in the cytosol. CoA:apo-[acyl-carrier-protein] pantetheinephosphotransferase (EC 2.7.8.7), encoded by NODE_17_130514_130137.
Subsystem: acyl carrier protein metabolism

- CoA + apo-ACP ⇌ H+ + Adenosine 3-5-bisphosphate + ACP in the cytosol. CoA:apo-[acyl-carrier-protein] pantetheinephosphotransferase (EC 2.7.8.7), encoded by NODE_17_130514_130137.
Subsystem: acyl carrier protein activation

- H+ + NAD + 2 Reduced rubredoxin ⇌ NADH + 2 Oxidized rubredoxin in the cytosol. Rubredoxin:NAD+ oxidoreductase (EC 1.18.1.3), encoded by NODE_1_945138_946142 or NODE_2_112849_113961.
- H+ + NAD + 2 Reducedferredoxin → NADH + 2 Oxidizedferredoxin in the cytosol. Ferredoxin:NAD oxidoreductase (EC 1.18.1.3), encoded by NODE_1_945138_946142.
Subsystem: FD-NADH-OXIDO

- H+ + NADH + Q → NAD + QH2 in the cytosol. NADH:ubiquinone oxidoreductase (EC 1.6.5.9), encoded by (NODE_1_84730_86532 or NODE_1_83326_83865 or NODE_1_86745_88271 or NODE_1_83880_84431 or NODE_1_74708_75841) and NODE_1_88281_89735 and (NODE_1_78241_79575 or NODE_2_129261_127510) and NODE_1_75945_77738 and NODE_1_77744_78241 and NODE_1_79611_82331 and NODE_1_82334_83308 and (NODE_1_1244575_1246980 or NODE_12_179524_181959 or NODE_22_87741_86440 or NODE_3_335551_336852) and NODE_2_126516_124813.
Subsystem: NADH to cytochrome bo oxidase electron transfer II

- H+ + NADH + Q → NAD + QH2 in the cytosol. NADH:ubiquinone oxidoreductase (EC 1.6.5.9), encoded by (NODE_1_84730_86532 or NODE_1_83326_83865 or NODE_1_86745_88271 or NODE_1_83880_84431 or NODE_1_74708_75841) and NODE_1_88281_89735 and (NODE_1_78241_79575 or NODE_2_129261_127510) and NODE_1_75945_77738 and NODE_1_77744_78241 and NODE_1_79611_82331 and NODE_1_82334_83308 and (NODE_1_1244575_1246980 or NODE_12_179524_181959 or NODE_22_87741_86440 or NODE_3_335551_336852) and NODE_2_126516_124813.
- Nitrate + Ubiquinol-8 → H2O + Nitrite + Ubiquinone-8 in the cytosol. NarA (EC 1.7.5.1), encoded by (NODE_1_935868_932131 or NODE_22_8313_4573) and (NODE_1_932131_930620 or NODE_22_4573_3044) and (NODE_1_929895_929218 or NODE_22_2334_1657) and (NODE_1_1443313_1445352 or NODE_1_1399224_1401272 or NODE_22_16983_14347 or NODE_7_86820_84784).
Subsystem: nitrate reduction VIIIb (dissimilatory)

- H+ + NADH + Q → NAD + QH2 in the cytosol. NADH:ubiquinone oxidoreductase (EC 1.6.5.9), encoded by (NODE_1_84730_86532 or NODE_1_83326_83865 or NODE_1_86745_88271 or NODE_1_83880_84431 or NODE_1_74708_75841) and NODE_1_88281_89735 and (NODE_1_78241_79575 or NODE_2_129261_127510) and NODE_1_75945_77738 and NODE_1_77744_78241 and NODE_1_79611_82331 and NODE_1_82334_83308 and (NODE_1_1244575_1246980 or NODE_12_179524_181959 or NODE_22_87741_86440 or NODE_3_335551_336852) and NODE_2_126516_124813.
Subsystem: menaquinol-4 biosynthesis II

- 2 H+ + O2 + strcoa + 2 Ferrocytochrome b5 → 2 H2O + Oleoyl-CoA + 2 Ferricytochrome b5 in the cytosol. MGDG specific palmitate delta-7 desaturase  [SP:A8J015_CHLRE] (EC 1.14.19.1), encoded by NODE_1_131343_131978.
Subsystem: sorgoleone biosynthesis

- H2O + 1,2-diacyl-sn-glycerol 3-phosphate → Phosphate + H+ + 1,2-Diacyl-sn-glycerol in the cytosol. 1,2-Diacyl-sn-glycerol 3-phosphate phosphohydrolase (EC 3.1.3.4), encoded by NODE_1_671867_672616.
Subsystem: phosphatidate metabolism, as a signaling molecule

- Cyanohydrin ⇌ HCN + Ketone in the cytosol. Cyanohydrin ketone-lyase (EC 4.1.2.10), encoded by NODE_3_358419_356803.
Subsystem: dhurrin degradation

- H2O + Cyclomaltodextrin ⇌ Maltodextrin in the cytosol. Cyclomaltodextrin dextrin-hydrolase (decyclizing) (EC 3.2.1.54, 3.2.1.12, 3.2.1.13), encoded by NODE_3_128823_130634.
Subsystem: starch degradation IV

- Base Q + tRNA guanine ⇌ H+ + Guanine + tRNA queuine in the cytosol. tRNA-guanine:queuine tRNA-ribosyltransferase (EC 2.4.2.29), encoded by NODE_3_137863_138987.
Subsystem: queuosine biosynthesis

- Base Q + tRNA guanine ⇌ H+ + Guanine + tRNA queuine in the cytosol. tRNA-guanine:queuine tRNA-ribosyltransferase (EC 2.4.2.29), encoded by NODE_3_137863_138987.
Subsystem: queuosine biosynthesis III (queuosine salvage)

- GTP + (5')ppPur-mRNA ⇌ PPi + H+ + G(5')pppR-RNA in the cytosol. GTP:mRNA guanylyltransferase (EC 2.7.7.50), encoded by NODE_3_253142_250644 or NODE_8_176694_174490.
- S-Adenosyl-L-methionine + G(5')pppR-RNA ⇌ S-Adenosyl-homocysteine + m7G(5')pppR-RNA in the cytosol. S-Adenosyl-L-methionine:mRNA (guanine-N7-)-methyltransferase (EC 2.1.1.56), encoded by NODE_3_253142_250644 or NODE_8_176694_174490.
Subsystem: mRNA capping I

- H2O + N-Substituted aminoacyl-tRNA ⇌ H+ + tRNA + N-Substituted amino acid in the cytosol. Aminoacyl-tRNA aminoacylhydrolase (EC 3.1.1.29), encoded by NODE_22_39420_40001.
Subsystem: L-cysteine biosynthesis II (tRNA-dependent)

- 3 H+ + 3 O2 + 3 NADPH + Methostenol → 4 H2O + CO2 + 3 NADP + Lathosterol in the cytosol. rxn06655 (EC 1.1.1.170), encoded by NODE_12_145617_144625.
Subsystem: cholesterol biosynthesis (plants, early side-chain reductase)

- 3 H+ + 3 O2 + 3 NADPH + Methostenol → 4 H2O + CO2 + 3 NADP + Lathosterol in the cytosol. rxn06655 (EC 1.1.1.170), encoded by NODE_12_145617_144625.
Subsystem: phytosterol biosynthesis (plants)

- 3 H+ + 3 O2 + 3 NADPH + Methostenol → 4 H2O + CO2 + 3 NADP + Lathosterol in the cytosol. rxn06655 (EC 1.1.1.170), encoded by NODE_12_145617_144625.
Subsystem: sterol biosynthesis (methylotrophs)

- 3 H+ + 3 O2 + 3 NADPH + Methostenol → 4 H2O + CO2 + 3 NADP + Lathosterol in the cytosol. rxn06655 (EC 1.1.1.170), encoded by NODE_12_145617_144625.
Subsystem: cholesterol biosynthesis (algae, late side-chain reductase)

- 18 H+ + 11 NADPH + S-Adenosyl-L-methionine + Acetyl-CoA + 8 Malonyl-CoA → 6 H2O + 8 CO2 + 11 NADP + 9 CoA + S-Adenosyl-homocysteine + Dihydromonacolin L in the cytosol. acyl-CoA:malonyl-CoA C-acyltransferase (decarboxylating, oxoacyl- and enoyl-reducing, thioester-hydrolysing) (EC 2.3.1.161), encoded by NODE_3_381077_384013.
Subsystem: lovastatin biosynthesis

- Phosphate + H+ + GDP-L-galactose → GDP + L-Galactose 1-phosphate in the cytosol. rxn07493 (EC 2.7.7.69), encoded by NODE_3_461613_463556.
Subsystem: VTC2 cycle

- Phosphate + H+ + GDP-L-galactose → GDP + L-Galactose 1-phosphate in the cytosol. rxn07493 (EC 2.7.7.69), encoded by NODE_3_461613_463556.
Subsystem: extended VTC2 cycle

- Phosphate + H+ + GDP-L-galactose → GDP + L-Galactose 1-phosphate in the cytosol. rxn07493 (EC 2.7.7.69), encoded by NODE_3_461613_463556.
Subsystem: L-ascorbate biosynthesis I (L-galactose pathway)

- Octanoyl-ACP + Apoprotein → H+ + ACP + Protein N6-(octanoyl)lysine in the cytosol. octanoyl-[acp]:protein N6-octanoyltransferase (EC 2.3.1.181), encoded by NODE_3_426465_425827.
Subsystem: lipoate biosynthesis and incorporation I

- Octanoyl-ACP + Apoprotein → H+ + ACP + Protein N6-(octanoyl)lysine in the cytosol. octanoyl-[acp]:protein N6-octanoyltransferase (EC 2.3.1.181), encoded by NODE_3_426465_425827.
Subsystem: lipoate biosynthesis and incorporation III (Bacillus)

- Octanoyl-ACP + Apoprotein → H+ + ACP + Protein N6-(octanoyl)lysine in the cytosol. octanoyl-[acp]:protein N6-octanoyltransferase (EC 2.3.1.181), encoded by NODE_3_426465_425827.
Subsystem: lipoate biosynthesis and incorporation (yeast)

- UDP-N-acetylglucosamine + Undecaprenylphosphate ⇌ UMP + Undecaprenyl diphospho N-acetyl-glucosamine in the cytosol. UDP-N-acetyl-D-glucosamine:undecaprenyl-phosphate N-acetyl-D-glucosamine phosphotransferase (EC 2.7.8.33), encoded by NODE_32_23623_24723.
Subsystem: Escherichia coli serotype O:86 O antigen biosynthesis

- UDP-N-acetylglucosamine + Undecaprenylphosphate ⇌ UMP + Undecaprenyl diphospho N-acetyl-glucosamine in the cytosol. UDP-N-acetyl-D-glucosamine:undecaprenyl-phosphate N-acetyl-D-glucosamine phosphotransferase (EC 2.7.8.33), encoded by NODE_32_23623_24723.
Subsystem: Escherichia coli serotype O:104 O antigen biosynthesis

- UDP-N-acetylglucosamine + Undecaprenylphosphate ⇌ UMP + Undecaprenyl diphospho N-acetyl-glucosamine in the cytosol. UDP-N-acetyl-D-glucosamine:undecaprenyl-phosphate N-acetyl-D-glucosamine phosphotransferase (EC 2.7.8.33), encoded by NODE_32_23623_24723.
Subsystem: Escherichia coli serotype O:9a O antigen biosynthesis

- 1-4-Dihydroxy-2-naphthoate + Farnesylfarnesylgeraniol → PPi + CO2 + 2-Demethylmenaquinol 8 in the cytosol. 1,4-dihydroxy-2-naphthoate octaprenyltransferase (EC 2.5.1.74), encoded by NODE_35_32682_33605.
- 1-4-Dihydroxy-2-naphthoate + all-trans-Hexaprenyl diphosphate → PPi + CO2 + 2-[(2E,6E,10E,14E,18E)-3,7,11,15,19,23-hexamethyltetracosa-2,6,10,14,18,22-hexaen-1-yl]naphthalene-1,4-diol in the cytosol. 1-4-dihydroxy-2-naphthoate-hexaprenyltransferase (EC 2.5.1.74), encoded by NODE_35_32682_33605.
Subsystem: demethylmenaquinol-9 biosynthesis

- 1-4-Dihydroxy-2-naphthoate + Farnesylfarnesylgeraniol → PPi + CO2 + 2-Demethylmenaquinol 8 in the cytosol. 1,4-dihydroxy-2-naphthoate octaprenyltransferase (EC 2.5.1.74), encoded by NODE_35_32682_33605.
- 1-4-Dihydroxy-2-naphthoate + all-trans-Hexaprenyl diphosphate → PPi + CO2 + 2-[(2E,6E,10E,14E,18E)-3,7,11,15,19,23-hexamethyltetracosa-2,6,10,14,18,22-hexaen-1-yl]naphthalene-1,4-diol in the cytosol. 1-4-dihydroxy-2-naphthoate-hexaprenyltransferase (EC 2.5.1.74), encoded by NODE_35_32682_33605.
Subsystem: demethylmenaquinol-8 biosynthesis I

- 1-4-Dihydroxy-2-naphthoate + Farnesylfarnesylgeraniol → PPi + CO2 + 2-Demethylmenaquinol 8 in the cytosol. 1,4-dihydroxy-2-naphthoate octaprenyltransferase (EC 2.5.1.74), encoded by NODE_35_32682_33605.
- 1-4-Dihydroxy-2-naphthoate + all-trans-Hexaprenyl diphosphate → PPi + CO2 + 2-[(2E,6E,10E,14E,18E)-3,7,11,15,19,23-hexamethyltetracosa-2,6,10,14,18,22-hexaen-1-yl]naphthalene-1,4-diol in the cytosol. 1-4-dihydroxy-2-naphthoate-hexaprenyltransferase (EC 2.5.1.74), encoded by NODE_35_32682_33605.
Subsystem: demethylmenaquinol-6 biosynthesis I

- 1-4-Dihydroxy-2-naphthoate + Farnesylfarnesylgeraniol → PPi + CO2 + 2-Demethylmenaquinol 8 in the cytosol. 1,4-dihydroxy-2-naphthoate octaprenyltransferase (EC 2.5.1.74), encoded by NODE_35_32682_33605.
- 1-4-Dihydroxy-2-naphthoate + all-trans-Hexaprenyl diphosphate → PPi + CO2 + 2-[(2E,6E,10E,14E,18E)-3,7,11,15,19,23-hexamethyltetracosa-2,6,10,14,18,22-hexaen-1-yl]naphthalene-1,4-diol in the cytosol. 1-4-dihydroxy-2-naphthoate-hexaprenyltransferase (EC 2.5.1.74), encoded by NODE_35_32682_33605.
Subsystem: demethylmenaquinol-4 biosynthesis

- branching glycogen → Glycogen in the cytosol. 1,4-alpha-glucan branching enzyme (glycogen -> bglycogen) (EC 2.4.1.18), encoded by NODE_8_207970_210144.
- Amylose ⇌ Glycogen in the cytosol. 1,4-alpha-glucan branching enzyme (EC 2.4.1.18), encoded by NODE_8_207970_210144.
Subsystem: glycogen biosynthesis II (from UDP-D-Glucose)

- ATP + Glycerate → H+ + ADP + 2-Phospho-D-glycerate in the cytosol. ATP:(R)-glycerate 2-phosphotransferase (EC 2.7.1.165), encoded by NODE_2_660152_659010 or NODE_2_199184_198057.
Subsystem: 2-O-alpha-mannosyl-D-glycerate degradation

- H+ + Malonyl-acyl-carrierprotein- → CO2 + Acetyl-ACP in the cytosol. malonyl-[acyl-carrier-protein] carboxy-lyase (EC 4.1.1.87), encoded by NODE_1_1267490_1268287 and NODE_1_1266657_1267487.
- Acetyl-ACP + Malonate ⇌ Acetate + Malonyl-acyl-carrierprotein- in the cytosol. acetyl-[acyl-carrier-protein]: malonateS-[acyl-carrier-protein]transferase (EC 2.3.1.187), encoded by NODE_1_1263874_1265502.
Subsystem: malonate degradation I (biotin-independent)

- 5 Isopentenyldiphosphate + Farnesyldiphosphate → 5 PPi + 5 H+ + Farnesylfarnesylgeraniol in the cytosol. (2E,6E)-farnesyl-diphosphate:isopentenyl-diphosphate farnesyltranstransferase (adding 5 isopentenyl units) (EC 2.5.1.90), encoded by NODE_2_716079_717044.
Subsystem: octaprenyl diphosphate biosynthesis

- H2O + Pyruvate + Ubiquinone-8 → CO2 + Acetate + Ubiquinol-8 in the cytosol. pyruvic (cytochrome b1) dehydrogenase (EC 1.2.5.1, 1.2.2.2), encoded by NODE_12_149916_148201.
Subsystem: pyruvate to cytochrome bo oxidase electron transfer

- ATP + Dephospho-CoA ⇌ Adenine + 2'-(5''-triphosphoribosyl)-3'-dephospho-CoA in the cytosol. ATP:3'-dephospho-CoA 5-triphosphoribosyltransferase (EC 2.4.2.52, 2.7.8.25), encoded by NODE_5_184862_185761.
Subsystem: malonate decarboxylase activation

- NAD + CoA + ACTN → H+ + NADH + Acetyl-CoA + Acetaldehyde in the cytosol. acetyl-CoA:acetoin O-acetyltransferase (EC 2.3.1.190), encoded by NODE_5_290427_291812.
Subsystem: acetoin degradation

- 7 Isopentenyldiphosphate + Farnesyldiphosphate → 7 PPi + 7 H+ + all trans Decaprenyl diphosphate in the cytosol. (2E,6E)-farnesyl-diphosphate:isopentenyl-diphosphate farnesyltranstransferase (adding 7 isopentenyl units) (EC 2.5.1.91), no gene assigned.
Subsystem: all-trans-decaprenyl diphosphate biosynthesis

- H+ + L-Malate → CO2 + L-Lactate in the cytosol. malolactic enzyme (EC 4.1.1.101), encoded by NODE_1_979317_977623.
Subsystem: L-malate degradation I

- O2 + D-Arabinono-1,4-lactone → H+ + H2O2 + Dehydro-D-arabinono-1,4-lactone in the cytosol. D-Arabinono-1,4-lactone:oxygen oxidoreductase (EC 1.1.3.37), encoded by NODE_1_241143_241940.
Subsystem: dehydro-D-arabinono-1,4-lactone biosynthesis

- Nitrate + Ubiquinol-8 → H2O + Nitrite + Ubiquinone-8 in the cytosol. NarA (EC 1.7.5.1), encoded by (NODE_1_935868_932131 or NODE_22_8313_4573) and (NODE_1_932131_930620 or NODE_22_4573_3044) and (NODE_1_929895_929218 or NODE_22_2334_1657) and (NODE_1_1443313_1445352 or NODE_1_1399224_1401272 or NODE_22_16983_14347 or NODE_7_86820_84784).
Subsystem: nitrate reduction III (dissimilatory)

- Nitrate + Ubiquinol-8 → H2O + Nitrite + Ubiquinone-8 in the cytosol. NarA (EC 1.7.5.1), encoded by (NODE_1_935868_932131 or NODE_22_8313_4573) and (NODE_1_932131_930620 or NODE_22_4573_3044) and (NODE_1_929895_929218 or NODE_22_2334_1657) and (NODE_1_1443313_1445352 or NODE_1_1399224_1401272 or NODE_22_16983_14347 or NODE_7_86820_84784).
Subsystem: nitrate reduction VIII (dissimilatory)

- Acetyl-CoA + 2-phenylethanol → CoA + Phenethyl acetate in the cytosol. phenylethanol acetyltransferase (EC 2.3.1.84), encoded by NODE_8_287527_286574.
Subsystem: geranyl acetate biosynthesis

- Acetyl-CoA + 2-phenylethanol → CoA + Phenethyl acetate in the cytosol. phenylethanol acetyltransferase (EC 2.3.1.84), encoded by NODE_8_287527_286574.
Subsystem: volatile esters biosynthesis (during fruit ripening)

- H+ + O2 + NADH + phenazine-1-carboxylic acid ⇌ H2O + CO2 + NAD + 1-hydroxyphenazine in the cytosol. 1-hydroxyphenazine synthase (EC 2.8.3.10), encoded by NODE_5_183316_184839 and NODE_5_182439_183302.
Subsystem: 4-toluenecarboxylate degradation

- H+ + O2 + NADH + phenazine-1-carboxylic acid ⇌ H2O + CO2 + NAD + 1-hydroxyphenazine in the cytosol. 1-hydroxyphenazine synthase (EC 2.8.3.10), encoded by NODE_5_183316_184839 and NODE_5_182439_183302.
Subsystem: L-carnitine degradation I

- Acetyl-ACP + Malonate ⇌ Acetate + Malonyl-acyl-carrierprotein- in the cytosol. acetyl-[acyl-carrier-protein]: malonateS-[acyl-carrier-protein]transferase (EC 2.3.1.187), encoded by NODE_1_1263874_1265502.
Subsystem: malonate degradation II (biotin-dependent)

- S-Adenosyl-L-methionine + tRNA containing 5-aminomethyl-2-thiouridine → H+ + S-Adenosyl-homocysteine + tRNA containing 5-methylaminomethyl-2-thiouridylate in the cytosol. S-adenosyl-L-methionine:tRNA 5-methylaminomethyl-2-thiouridinemethyltransferase (EC 2.1.1.61), encoded by NODE_1_39161_37176.
Subsystem: tRNA-uridine 2-thiolation and selenation (bacteria)

- L-Methionine + 2-Oxo acid ⇌ H+ + 4-methylthio 2-oxobutyrate + L-Amino acid in the cytosol. L-methionine:2-oxo-acid aminotransferase (EC 2.6.1.88), encoded by NODE_1_871145_872266 or NODE_3_409261_410403.
Subsystem: L-homomethionine biosynthesis

- L-Methionine + 2-Oxo acid ⇌ H+ + 4-methylthio 2-oxobutyrate + L-Amino acid in the cytosol. L-methionine:2-oxo-acid aminotransferase (EC 2.6.1.88), encoded by NODE_1_871145_872266 or NODE_3_409261_410403.
Subsystem: dimethylsulfoniopropanoate biosynthesis III (algae and phytoplankton)

- H+ + L-methylmalonyl-CoA → CO2 + Propionyl-CoA in the cytosol. methylmalonyl-CoA carboxy-lyase (EC 4.1.1.9), encoded by NODE_5_177254_176004 or NODE_1_1263874_1265502.
Subsystem: conversion of succinate to propanoate

- UDP-glucose → UDP + Cellulose in the cytosol. UDP-glucose:1,4-beta-D-glucan 4-beta-D-glucosyltransferase (EC 2.4.1.12), encoded by NODE_8_93763_95736.
Subsystem: cellulose biosynthesis

- H+ + NADPH + 3-Oxopropanoate → NADP + Hydracrylic acid in the cytosol. 3-hydroxypropionate:NADP+ oxidoreductase (EC 1.1.1.298), encoded by NODE_18_18446_19033.
Subsystem: PWY-8120

- H+ + O2 + NADH + Urate → H2O + NAD + 5-Hydroxyisourate in the cytosol. urate,NADH:oxygen oxidoreductase (5-hydroxyisourate forming) (EC 1.14.13.113), encoded by NODE_1_1082435_1081284.
Subsystem: urate conversion to allantoin II

- NAD + 3-dehydrocholoyl-CoA → H+ + NADH + 3-dehydro-delta4-choloyl-CoA in the cytosol. BAI3OXO-OXRED-RXN (EC 1.3.1.115), encoded by NODE_2_634928_636937 or NODE_5_238135_236186.
- NAD + 3-dehydrochenodeoxycholoyl-CoA ⇌ H+ + NADH + 7alpha-hydroxy-3-oxochol-4-en-24-oyl-CoA in the cytosol. 3-oxocholoyl-CoA 4-desaturase (EC 1.3.1.115), encoded by NODE_2_634928_636937 or NODE_5_238135_236186.
Subsystem: bile acid 7alpha-dehydroxylation

- H+ + NADPH + Daidzein → NADP + (R)-4',7-dihydroxyisoflavanone-c0 in the cytosol. daidzein reductase (EC 1.3.1.-), encoded by NODE_2_634922_636904.
- (R)-4',7-dihydroxyisoflavanone-c0 ⇌ (S)-4',7-dihydroxyisoflavanone in the cytosol. dihydrodaizein racemase, encoded by NODE_2_634922_636904.
Subsystem: coumestrol biosynthesis

- H+ + NADPH + Daidzein → NADP + (R)-4',7-dihydroxyisoflavanone-c0 in the cytosol. daidzein reductase (EC 1.3.1.-), encoded by NODE_2_634922_636904.
- (R)-4',7-dihydroxyisoflavanone-c0 ⇌ (S)-4',7-dihydroxyisoflavanone in the cytosol. dihydrodaizein racemase, encoded by NODE_2_634922_636904.
Subsystem: daidzin and daidzein degradation

- 3 H2O + Methylesterified-homogalacturonan-c0 → 3 H+ + 3 Methanol + 1-4-alpha-D-galacturonosyl in the cytosol. RXN-2102 (EC 3.1.1.11), encoded by NODE_12_26195_25056.
Subsystem: pectin degradation I

- H+ + NADH + DMSO → H2O + NAD + Methyl sulfide in the cytosol. RXN-9739 (EC 1.6.98.-), encoded by (NODE_1_1244575_1246980 or NODE_12_179524_181959 or NODE_2_40226_38082) and (NODE_1_1246994_1247608 or NODE_12_181973_182587) and (NODE_1_1247613_1248467 or NODE_12_182592_183452) and (NODE_1_1128246_1127440 or NODE_1_1121551_1120748 or NODE_3_150457_149657).
Subsystem: dimethyl sulfoxide degradation

- L-Cysteine + a [ThiI sulfur-carrier protein]-L-cysteine → L-Alanine + a ThiI persulfide in the cytosol. RXN-9787 (EC 2.8.1.7), encoded by NODE_1_1498506_1497289 or NODE_17_106165_104954 or NODE_2_215981_217168.
- 2 Reducedferredoxin + a ThiI persulfide + Adenylated-ThiS-Proteins → AMP + 2 Oxidizedferredoxin + a [ThiI sulfur-carrier protein]-L-cysteine + C-terminal Gly-NH-CH(2)-C(O)SH residue in the cytosol. RXN-9788 (EC 2.8.1.7), encoded by NODE_1_1498506_1497289 or NODE_17_106165_104954 or NODE_2_215981_217168.
Subsystem: [2Fe-2S] iron-sulfur cluster biosynthesis

- L-Cysteine + a [ThiI sulfur-carrier protein]-L-cysteine → L-Alanine + a ThiI persulfide in the cytosol. RXN-9787 (EC 2.8.1.7), encoded by NODE_1_1498506_1497289 or NODE_17_106165_104954 or NODE_2_215981_217168.
- 2 Reducedferredoxin + a ThiI persulfide + Adenylated-ThiS-Proteins → AMP + 2 Oxidizedferredoxin + a [ThiI sulfur-carrier protein]-L-cysteine + C-terminal Gly-NH-CH(2)-C(O)SH residue in the cytosol. RXN-9788 (EC 2.8.1.7), encoded by NODE_1_1498506_1497289 or NODE_17_106165_104954 or NODE_2_215981_217168.
Subsystem: bis(guanylyl molybdopterin) cofactor sulfurylation

- L-Cysteine + a [ThiI sulfur-carrier protein]-L-cysteine → L-Alanine + a ThiI persulfide in the cytosol. RXN-9787 (EC 2.8.1.7), encoded by NODE_1_1498506_1497289 or NODE_17_106165_104954 or NODE_2_215981_217168.
- 2 Reducedferredoxin + a ThiI persulfide + Adenylated-ThiS-Proteins → AMP + 2 Oxidizedferredoxin + a [ThiI sulfur-carrier protein]-L-cysteine + C-terminal Gly-NH-CH(2)-C(O)SH residue in the cytosol. RXN-9788 (EC 2.8.1.7), encoded by NODE_1_1498506_1497289 or NODE_17_106165_104954 or NODE_2_215981_217168.
Subsystem: cytidylyl molybdenum cofactor sulfurylation

- H2O + D-glucose-6-phosphate → Phosphate + L-Inositol in the cytosol. myo-Inositol Synthesis (EC 3.1.3.25), encoded by NODE_17_107934_108734.
Subsystem: mycothiol biosynthesis

- H2O + D-glucose-6-phosphate → Phosphate + L-Inositol in the cytosol. myo-Inositol Synthesis (EC 3.1.3.25), encoded by NODE_17_107934_108734.
Subsystem: 1D-myo-inositol hexakisphosphate biosynthesis III (Spirodela polyrrhiza)

- H2O + D-glucose-6-phosphate → Phosphate + L-Inositol in the cytosol. myo-Inositol Synthesis (EC 3.1.3.25), encoded by NODE_17_107934_108734.
Subsystem: 1D-myo-inositol hexakisphosphate biosynthesis IV (Dictyostelium)

- H2O + D-glucose-6-phosphate → Phosphate + L-Inositol in the cytosol. myo-Inositol Synthesis (EC 3.1.3.25), encoded by NODE_17_107934_108734.
Subsystem: phosphatidylinositol biosynthesis I (bacteria)

- H2O + D-glucose-6-phosphate → Phosphate + L-Inositol in the cytosol. myo-Inositol Synthesis (EC 3.1.3.25), encoded by NODE_17_107934_108734.
Subsystem: di-myo-inositol phosphate biosynthesis

- H+ + NADH + 12alpha-Hydroxy-3-oxochola-4,6-dienoate → NAD + 12-alpha-hydroxy-3 oxochol-4-enoate in the cytosol. 3-dehydro-bile acid Δ4,6-reductase (EC 1.3.1.116), encoded by NODE_2_634922_636904.
- H+ + NADH + 3-oxochol-4,6-dienoate-c0 → NAD + 3-oxochol-4-en-24-oate-c0 in the cytosol. 3-dehydro-bile acid Δ4,6-reductase (EC 1.3.1.116), encoded by NODE_2_634922_636904.
Subsystem: bile acid 7beta-dehydroxylation

- NADH + S-Adenosyl-L-methionine + AIR → Phosphate + H+ + NH3 + NAD + Formate + L-Methionine + 5'-Deoxyadenosine + 5-hydroxybenzimidazole in the cytosol. 5-hydroxybenzimidazole synthase (EC 4.1.99.23), encoded by NODE_48_11911_13803.
Subsystem: 5,6-dimethylbenzimidazole biosynthesis II (anaerobic)

- NADH + S-Adenosyl-L-methionine + AIR → Phosphate + H+ + NH3 + NAD + Formate + L-Methionine + 5'-Deoxyadenosine + 5-hydroxybenzimidazole in the cytosol. 5-hydroxybenzimidazole synthase (EC 4.1.99.23), encoded by NODE_48_11911_13803.
Subsystem: PWY-8095

- NADH + S-Adenosyl-L-methionine + AIR → Phosphate + H+ + NH3 + NAD + Formate + L-Methionine + 5'-Deoxyadenosine + 5-hydroxybenzimidazole in the cytosol. 5-hydroxybenzimidazole synthase (EC 4.1.99.23), encoded by NODE_48_11911_13803.
Subsystem: PWY-8096

- NADH + S-Adenosyl-L-methionine + AIR → Phosphate + H+ + NH3 + NAD + Formate + L-Methionine + 5'-Deoxyadenosine + 5-hydroxybenzimidazole in the cytosol. 5-hydroxybenzimidazole synthase (EC 4.1.99.23), encoded by NODE_48_11911_13803.
Subsystem: PWY-8097

- H+ [cytosol] + NAD [cytosol] + 2 Na+ [cytosol] + 2 Reducedferredoxin [cytosol] → NADH [cytosol] + 2 Na+ [extracellular space] + 2 Oxidizedferredoxin [cytosol]. Na(+)-translocating ferredoxin:NAD(+) oxidoreductase complex, encoded by NODE_1_1334359_1334931 and NODE_1_1335541_1336806 and NODE_1_1337740_1338774 and NODE_3_21380_21967.
Subsystem: NA-TRANSLOCATING-RNF

- 9 H2O + Xylan-b-1-4-e0 → 10 Xylose in the extracellular space. Extracellular xylooligosaccharide degradation (EC 3.2.1.37), encoded by NODE_1_768237_766633.
Subsystem: (1,4)-beta-D-xylan degradation

- H2O + Glycogen → Maltose + Amylotriose in the extracellular space. debranching enzyme, glycogen α-1,6-glucanohydrolase (EC 3.2.1.68), encoded by NODE_8_210114_211967.
Subsystem: trehalose biosynthesis V